# Phosphatidylcholine Biosynthesis PC(18:3(9Z,12Z,15Z)/14:1(9Z)) (SMP0150175)

Organism: Bos taurus
Category: Metabolite Pathway / Metabolic
Propagated by homology from SMP0014506

## Description
Phosphatidylcholines (PC) are a class of phospholipids that incorporate a phosphocholine headgroup into a diacylglycerol backbone. They are the most abundant phospholipid in eukaryotic cell membranes and has both structural and signalling roles. In eukaryotes, there exist two phosphatidylcholine biosynthesis pathways: the Kennedy pathway and the methylation pathway. The Kennedy pathway begins with the direct phosphorylation of free choline into phosphocholine followed by conversion into CDP-choline and subsequently phosphatidylcholine. It is the major synthesis route in animals. The methylation pathway involves the 3 successive methylations of phosphatidylethanolamine to form phosphatidylcholine. The first reaction of the Kennedy pathway involves the cytosol-localized enzyme choline/ethanolamine kinase catalyzing the conversion of choline into phosphocholine. Second, choline-phosphate cytidylyltransferase, localized to the endoplasmic reticulum membrane, catalyzes the conversion of phosphocholine to CDP-choline. Last, choline/ethanolaminephosphotransferase catalyzes phosphatidylcholine biosynthesis from CDP-choline. It requires either magnesium or manganese ions as cofactors. A parallel Kennedy pathway forms phosphatidylethanolamine from ethanolamine - the only difference being a different enzyme, ethanolamine-phosphate cytidylyltransferase, catalyzing the second step. Phosphatidylethanolamine is also synthesized from phosphatidylserine in the mitochondrial membrane by phosphatidylserine decarboxylase. Phosphatidylethanolamine funnels into the methylation pathway in which phosphatidylethanolamine N-methyltransferase (PEMT) then catalyzes three sequential N-methylation steps to convert phosphatidylethanolamine to phosphatidylcholine. PEMT uses S-adenosyl-L-methionine as a methyl donor.

## Proteins
Ethanolamine-phosphate cytidylyltransferase (PCYT2, Q5EA75); Phosphatidylethanolamine N-methyltransferase (PEMT, Q7YRH6); Choline-phosphate cytidylyltransferase; Choline/ethanolamine kinase; Choline/EthanolaminePhosphoTransferase

## Genes in the diagram
CHKA, CHPT1

## Metabolites
Adenosine diphosphate; Adenosine triphosphate; Carbon dioxide; CDP-Choline; CDP-ethanolamine; Choline; Cytidine monophosphate; Cytidine triphosphate; DG(18:3(9Z,12Z,15Z)/14:1(9Z)/0:0); Ethanolamine; Hydrogen Ion; O-Phosphoethanolamine; PC(18:3(9Z,12Z,15Z)/14:1(9Z)); PE(18:3(9Z,12Z,15Z)/14:1(9Z)); PE-NMe(18:3(9Z,12Z,15Z)/14:1(9Z)); PE-NMe2(18:3(9Z,12Z,15Z)/14:1(9Z)); Phosphorylcholine; PS(18:3(9Z,12Z,15Z)/14:1(9Z)); Pyrophosphate; S-Adenosylhomocysteine; S-Adenosylmethionine

## Reactions among these elements
1. Ethanolamine + Adenosine triphosphate => O-Phosphoethanolamine + Adenosine diphosphate + Hydrogen Ion; catalyst: Choline/ethanolamine kinase
2. Cytidine triphosphate + O-Phosphoethanolamine => Pyrophosphate + CDP-ethanolamine; catalyst: Ethanolamine-phosphate cytidylyltransferase (PCYT2)
3. CDP-ethanolamine + DG(18:3(9Z,12Z,15Z)/14:1(9Z)/0:0) => Cytidine monophosphate + PE(18:3(9Z,12Z,15Z)/14:1(9Z)); catalyst: Choline/ethanolaminephosphotransferase
4. S-Adenosylmethionine + PE(18:3(9Z,12Z,15Z)/14:1(9Z)) => S-Adenosylhomocysteine + PE-NMe(18:3(9Z,12Z,15Z)/14:1(9Z)); catalyst: Phosphatidylethanolamine N-methyltransferase
5. PE-NMe(18:3(9Z,12Z,15Z)/14:1(9Z)) + S-Adenosylmethionine => PE-NMe2(18:3(9Z,12Z,15Z)/14:1(9Z)) + S-Adenosylhomocysteine; catalyst: Phosphatidylethanolamine N-methyltransferase
6. S-Adenosylmethionine + PE-NMe2(18:3(9Z,12Z,15Z)/14:1(9Z)) => S-Adenosylhomocysteine + PC(18:3(9Z,12Z,15Z)/14:1(9Z)); catalyst: Phosphatidylethanolamine N-methyltransferase
7. Choline + Adenosine triphosphate => Phosphorylcholine + Adenosine diphosphate; catalyst: Choline/ethanolamine kinase
8. Phosphorylcholine + Cytidine triphosphate + Hydrogen Ion => CDP-Choline + Pyrophosphate; catalyst: Choline-phosphate cytidylyltransferase (PCYT2)
9. CDP-Choline + DG(18:3(9Z,12Z,15Z)/14:1(9Z)/0:0) => Cytidine monophosphate + Hydrogen Ion + PC(18:3(9Z,12Z,15Z)/14:1(9Z)); catalyst: Choline/ethanolaminephosphotransferase
10. Phosphorylcholine => CDP-Choline; catalyst: Choline-phosphate cytidylyltransferase A (PCYT2)
11. PS(18:3(9Z,12Z,15Z)/14:1(9Z)) => PE(18:3(9Z,12Z,15Z)/14:1(9Z)) + Carbon dioxide; catalyst: Phosphatidylserine decarboxylase

## References
PMID 16305752, PMID 19393038, PMID 6859873